D-Glutamine and D-glutamate metabolism in Clostridium sp. CAG:594
Subsystem of 1262826.0 (lanl/friendlyNets), a genome-scale metabolic model of Clostridium sp. CAG:594. It holds 3 reactions and 3 genes.
The model file names no subsystems; reactions are grouped by the subsystem or pathway that their identifiers have in BiGG, VMH, KEGG or MetaCyc, so a group may be only a fragment of its pathway.

1. UDP-N-acetylmuramate:L-alanine ligase (ADP-forming) (rxn02286_c0), EC 6.3.2.8
   UDP-MurNAc + ATP + L-Alanine => UDP-N-acetylmuramoyl-L-alanine + ADP + Phosphate + H+  (cytosol)
   Genes: CDA80558.1

2. UDP-N-acetylmuramoyl-L-alanine:D-glutamate ligase(ADP-forming) (rxn02008_c0), EC 6.3.2.9
   D-Glutamate + ATP + UDP-N-acetylmuramoyl-L-alanine => ADP + Phosphate + H+ + UDP-N-acetylmuramoyl-L-alanyl-D-glutamate  (cytosol)
   Genes: CDA80084.1

3. glutamate racemase (rxn00193_c0), EC 5.1.1.3
   L-Glutamate <=> D-Glutamate  (cytosol)
   Genes: CDA79911.1

Genes: CDA80558.1, CDA80084.1, CDA79911.1